dimethyl sulfide biosynthesis from methionine in an organism or community that the file does not name
Subsystem of YL27 (AGStecher/OMM12-Resource), a genome-scale metabolic model of an organism or community that the file does not name. It holds 4 reactions and 1 gene.

reaction | equation | compartment | EC | gene rule | PMID
L-methionine methanethiol-lyase (deaminating;2-oxobutanoate-forming) | H2O + L-Methionine -> NH3 + MTTL + 2-Oxobutyrate | cytosol | 4.4.1.11 | QQR08309_1 | -
Selenomethionine methanethiol-lyase (deaminating) | H2O + Selenomethionine <-> NH3 + 2-Oxobutyrate + Methaneselenol | cytosol | 4.4.1.11 | QQR08309_1 | -
L-methionine methanethiol-lyase | L-Methionine <-> MTTL + 2-Aminobut-2-enoate | cytosol | 4.4.1.11 | QQR08309_1 | -
2-Aminobut-2-enoate aminohydrolase (spontaneous) | H2O + 2-Aminobut-2-enoate -> NH3 + 2-Oxobutyrate | cytosol | 4.4.1.2 | QQR08309_1 | -